One subsystem of TRUNC_050 (petemeng/metagenomics-best-practices), a genome-scale metabolic model of an organism or community that the file does not name: 75 reactions and 7 genes.

1. Dodecanoyl-[acyl-carrier protein]:malonyl-CoA C-acyltransferase(decarboxylating, oxoacyl- and enoyl-reducing), EC 2.3.1.85, 2.3.1.86
   H+ + NADH + (2E)-Dodecenoyl-[acp] -> NAD + Dodecanoyl-ACP  (cytosol)
   Genes: TRUNC_050__k141_30242_2 or TRUNC_050__k141_45374_28

2. dodecanoyl-[acyl-carrier-protein]:malonyl-[acyl-carrier-protein] C-acyltransferase (decarboxylating), EC 2.3.1.179, 2.3.1.41
   H+ + Dodecanoyl-ACP + Malonyl-acyl-carrierprotein- -> CO2 + 3-oxotetradecanoyl-acp + ACP  (cytosol)
   Genes: TRUNC_050__k141_30242_2 or TRUNC_050__k141_45374_15 or TRUNC_050__k141_45374_20 or TRUNC_050__k141_45374_28 or TRUNC_050__k141_50134_136

3. (3R)-3-Hydroxytetradecanoyl-[acyl-carrier-protein]:NADP+ oxidoreductase, EC 2.3.1.85, 2.3.1.86
   NADP + HMA <-> H+ + NADPH + 3-oxotetradecanoyl-acp  (cytosol)
   Genes: TRUNC_050__k141_30242_2 or TRUNC_050__k141_45374_17 or TRUNC_050__k141_45374_28

4. (3R)-3-Hydroxybutanoyl-[acyl-carrier-protein] hydro-lyase, EC 4.2.1.59
   (R)-3-Hydroxybutanoyl-[acyl-carrier protein] -> H2O + But-2-enoyl-[acyl-carrier protein]  (cytosol)
   Genes: TRUNC_050__k141_38121_33

5. Butyryl-[acyl-carrier protein]:malonyl-CoA C-acyltransferase(decarboxylating, oxoacyl- and enoyl-reducing), EC 2.3.1.85, 2.3.1.86
   H+ + NADH + But-2-enoyl-[acyl-carrier protein] -> NAD + Butyryl-ACP  (cytosol)
   Genes: TRUNC_050__k141_30242_2 or TRUNC_050__k141_45374_28

6. butyryl-[acyl-carrier protein]:malonyl-[acyl-carrier-protein] C-acyltransferase (decarboxylating), EC 2.3.1.179, 2.3.1.41
   H+ + Butyryl-ACP + Malonyl-acyl-carrierprotein- -> CO2 + 3-Oxohexanoyl-[acp] + ACP  (cytosol)
   Genes: TRUNC_050__k141_30242_2 or TRUNC_050__k141_45374_15 or TRUNC_050__k141_45374_20 or TRUNC_050__k141_45374_28 or TRUNC_050__k141_50134_136

7. (3R)-3-Hydroxyhexanoyl-[acyl-carrier-protein]:NADP+ oxidoreductase, EC 2.3.1.85, 2.3.1.86
   NADP + D-3-Hydroxyhexanoyl-[acp] <-> H+ + NADPH + 3-Oxohexanoyl-[acp]  (cytosol)
   Genes: TRUNC_050__k141_30242_2 or TRUNC_050__k141_45374_17 or TRUNC_050__k141_45374_28

8. 3-hydroxyacyl-[acyl-carrier-protein] dehydratase (n-C4:0), EC 4.2.1.59
   (R)-3-Hydroxyacyl-[acyl-carrier protein] <-> H2O + But-2-enoyl-[acyl-carrier protein]  (cytosol)
   Genes: TRUNC_050__k141_38121_33

9. (3R)-3-Hydroxybutanoyl-[acyl-carrier-protein] hydro-lyase, EC 2.3.1.85, 2.3.1.86
   D-3-Hydroxyhexanoyl-[acp] <-> H2O + (2E)-Hexenoyl-[acp]  (cytosol)
   Genes: TRUNC_050__k141_30242_2 or TRUNC_050__k141_38121_33 or TRUNC_050__k141_45374_28

10. Hexanoyl-[acyl-carrier protein]:malonyl-CoA C-acyltransferase(decarboxylating, oxoacyl- and enoyl-reducing), EC 2.3.1.85, 2.3.1.86
   H+ + NADH + (2E)-Hexenoyl-[acp] -> NAD + Hexanoyl-ACP  (cytosol)
   Genes: TRUNC_050__k141_30242_2 or TRUNC_050__k141_45374_28

11. hexanoyl-[acyl-carrier protein]:malonyl-[acyl-carrier-protein] C-acyltransferase (decarboxylating), EC 2.3.1.179, 2.3.1.41
   H+ + Hexanoyl-ACP + Malonyl-acyl-carrierprotein- -> CO2 + 3-oxooctanoyl-acp + ACP  (cytosol)
   Genes: TRUNC_050__k141_30242_2 or TRUNC_050__k141_45374_15 or TRUNC_050__k141_45374_20 or TRUNC_050__k141_45374_28 or TRUNC_050__k141_50134_136

12. (3R)-3-Hydroxyoctanoyl-[acyl-carrier-protein]:NADP+ oxidoreductase, EC 2.3.1.85, 2.3.1.86
   NADP + (R)-3-Hydroxyoctanoyl-[acyl-carrier protein] <-> H+ + NADPH + 3-oxooctanoyl-acp  (cytosol)
   Genes: TRUNC_050__k141_30242_2 or TRUNC_050__k141_45374_17 or TRUNC_050__k141_45374_28

13. (3R)-3-Hydroxypalmitoyl-[acyl-carrier-protein] hydro-lyase, EC 2.3.1.85, 2.3.1.86
   R-3-hydroxypalmitoyl-acyl-carrierprotein- <-> H2O + (2E)-Hexadecenoyl-[acp]  (cytosol)
   Genes: TRUNC_050__k141_30242_2 or TRUNC_050__k141_38121_33 or TRUNC_050__k141_45374_28

14. Hexadecanoyl-[acyl-carrier protein]:malonyl-CoA C-acyltransferase(decarboxylating, oxoacyl- and enoyl-reducing), EC 2.3.1.85, 2.3.1.86
   H+ + NADH + (2E)-Hexadecenoyl-[acp] -> NAD + hexadecanoyl-acp  (cytosol)
   Genes: TRUNC_050__k141_30242_2 or TRUNC_050__k141_45374_28

15. trans hexadecenoyl-[acp] reductase, EC 1.3.1.9
   H+ + NADH + (2E)-Hexadecenoyl-[acp] -> NAD + Palmitoyl-ACP  (cytosol)

16. 3-oxoacyl-[acyl-carrier-protein] synthase (n-C18:0), EC 2.3.1.179, 2.3.1.41
   H+ + Malonyl-acyl-carrierprotein- + Palmitoyl-ACP -> CO2 + ACP + 3-Oxooctadecanoyl-[acyl-carrier protein]  (cytosol)
   Genes: TRUNC_050__k141_45374_20 or TRUNC_050__k141_50134_136

17. 3-oxoacyl-[acyl-carrier-protein] reductase (n-C18:0), EC 1.1.1.100
   H+ + NADPH + 3-Oxooctadecanoyl-[acyl-carrier protein] <-> NADP + R-3-Hydroxyoctadecanoyl-acyl-carrierprotein-  (cytosol)
   Genes: TRUNC_050__k141_45374_17

18. 3-hydroxyacyl-[acyl-carrier-protein] dehydratase (n-C18:0), EC 4.2.1.59
   R-3-Hydroxyoctadecanoyl-acyl-carrierprotein- -> H2O + trans-octadec-2-enoyl-[acyl-carrier protein]  (cytosol)
   Genes: TRUNC_050__k141_38121_33

19. (3R)-3-Hydroxybutanoyl-[acyl-carrier-protein] hydro-lyase, EC 2.3.1.85, 2.3.1.86
   (R)-3-Hydroxyoctanoyl-[acyl-carrier protein] -> H2O + (2E)-Octenoyl-[acp]  (cytosol)
   Genes: TRUNC_050__k141_30242_2 or TRUNC_050__k141_38121_33 or TRUNC_050__k141_45374_28

20. Octanoyl-[acyl-carrier protein]:malonyl-CoA C-acyltransferase(decarboxylating, oxoacyl- and enoyl-reducing), EC 2.3.1.85, 2.3.1.86
   H+ + NADH + (2E)-Octenoyl-[acp] -> NAD + Octanoyl-ACP  (cytosol)
   Genes: TRUNC_050__k141_30242_2 or TRUNC_050__k141_45374_28

21. Octanoyl-[acyl-carrier protein]:malonyl-[acyl-carrier-protein] C-acyltransferase (decarboxylating), EC 2.3.1.179, 2.3.1.41
   H+ + Octanoyl-ACP + Malonyl-acyl-carrierprotein- -> CO2 + 3-oxodecanoyl-acp + ACP  (cytosol)
   Genes: TRUNC_050__k141_30242_2 or TRUNC_050__k141_45374_15 or TRUNC_050__k141_45374_20 or TRUNC_050__k141_45374_28 or TRUNC_050__k141_50134_136

22. (3R)-3-Hydroxydecanoyl-[acyl-carrier-protein]:NADP+ oxidoreductase, EC 2.3.1.85, 2.3.1.86
   H+ + NADPH + 3-oxodecanoyl-acp -> NADP + (R)-3-Hydroxydecanoyl-[acyl-carrier protein]  (cytosol)
   Genes: TRUNC_050__k141_30242_2 or TRUNC_050__k141_45374_17 or TRUNC_050__k141_45374_28

23. (3R)-3-Hydroxybutanoyl-[acyl-carrier-protein] hydro-lyase, EC 2.3.1.85, 2.3.1.86
   (R)-3-Hydroxydecanoyl-[acyl-carrier protein] <-> H2O + (2E)-Decenoyl-[acp]  (cytosol)
   Genes: TRUNC_050__k141_30242_2 or TRUNC_050__k141_38121_33 or TRUNC_050__k141_45374_28

24. Decanoyl-[acyl-carrier protein]:malonyl-CoA C-acyltransferase(decarboxylating, oxoacyl- and enoyl-reducing), EC 2.3.1.85, 2.3.1.86
   H+ + NADH + (2E)-Decenoyl-[acp] -> NAD + Decanoyl-ACP  (cytosol)
   Genes: TRUNC_050__k141_30242_2 or TRUNC_050__k141_45374_28

25. Decanoyl-[acyl-carrier protein]:malonyl-[acyl-carrier-protein] C-acyltransferase (decarboxylating), EC 2.3.1.179, 2.3.1.41
   H+ + Decanoyl-ACP + Malonyl-acyl-carrierprotein- -> CO2 + 3-oxododecanoyl-acp + ACP  (cytosol)
   Genes: TRUNC_050__k141_30242_2 or TRUNC_050__k141_45374_15 or TRUNC_050__k141_45374_20 or TRUNC_050__k141_45374_28 or TRUNC_050__k141_50134_136

26. (3R)-3-Hydroxydodecanoyl-[acyl-carrier-protein]:NADP+ oxidoreductase, EC 2.3.1.85, 2.3.1.86
   NADP + D-3-Hydroxydodecanoyl-[acp] <-> H+ + NADPH + 3-oxododecanoyl-acp  (cytosol)
   Genes: TRUNC_050__k141_30242_2 or TRUNC_050__k141_45374_17 or TRUNC_050__k141_45374_28

27. (3R)-3-Hydroxypalmitoyl-[acyl-carrier-protein] hydro-lyase, EC 2.3.1.85, 2.3.1.86
   HMA <-> H2O + (2E)-Tetradecenoyl-[acp]  (cytosol)
   Genes: TRUNC_050__k141_30242_2 or TRUNC_050__k141_38121_33 or TRUNC_050__k141_45374_28

28. Tetradecanoyl-[acyl-carrier protein]:malonyl-CoA C-acyltransferase(decarboxylating, oxoacyl- and enoyl-reducing), EC 2.3.1.85, 2.3.1.86
   H+ + NADH + (2E)-Tetradecenoyl-[acp] -> NAD + Myristoyl-ACP  (cytosol)
   Genes: TRUNC_050__k141_30242_2 or TRUNC_050__k141_45374_28

29. Tetradecanoyl-[acyl-carrier protein]:malonyl-[acyl-carrier-protein] C-acyltransferase (decarboxylating), EC 2.3.1.179, 2.3.1.41
   H+ + Myristoyl-ACP + Malonyl-acyl-carrierprotein- -> CO2 + 3-oxohexadecanoyl-acp + ACP  (cytosol)
   Genes: TRUNC_050__k141_30242_2 or TRUNC_050__k141_45374_15 or TRUNC_050__k141_45374_20 or TRUNC_050__k141_45374_28 or TRUNC_050__k141_50134_136

30. (3R)-3-Hydroxypalmitoyl-[acyl-carrier-protein]:NADP+ oxidoreductase, EC 2.3.1.85, 2.3.1.86
   NADP + R-3-hydroxypalmitoyl-acyl-carrierprotein- <-> H+ + NADPH + 3-oxohexadecanoyl-acp  (cytosol)
   Genes: TRUNC_050__k141_30242_2 or TRUNC_050__k141_45374_17 or TRUNC_050__k141_45374_28

31. (3R)-3-Hydroxybutanoyl-[acyl-carrier protein]:NADP+ oxidoreductase, EC 2.3.1.85, 2.3.1.86
   NADP + (R)-3-Hydroxybutanoyl-[acyl-carrier protein] <-> H+ + NADPH + Acetoacetyl-ACP  (cytosol)
   Genes: TRUNC_050__k141_30242_2 or TRUNC_050__k141_45374_17 or TRUNC_050__k141_45374_28

32. Acyl-[acyl-carrier-protein]:malonyl-[acyl-carrier-protein] C-acyltransferase (decarboxylating), EC 2.3.1.179, 2.3.1.41
   H+ + Malonyl-acyl-carrierprotein- + Acetyl-ACP -> CO2 + Acetoacetyl-ACP + ACP  (cytosol)
   Genes: TRUNC_050__k141_30242_2 or TRUNC_050__k141_45374_15 or TRUNC_050__k141_45374_20 or TRUNC_050__k141_45374_28 or TRUNC_050__k141_50134_136

33. 4-methyl-3-oxo-hexanoyl-ACP:NADP+ oxidoreductase, EC 1.1.1.100
   H+ + NADPH + 4-methyl-3-oxo-hexanoyl-ACP <-> NADP + 4-methyl-3-hydroxy-hexanoyl-ACP  (cytosol)
   Genes: TRUNC_050__k141_45374_17

34. 6-methyl-3-oxo-octanoyl-ACP:NADP+ oxidoreductase, EC 1.1.1.100
   H+ + NADPH + 6-methyl-3-oxo-octanoyl-ACP <-> NADP + 6-methyl-3-hydroxy-octanoyl-ACP  (cytosol)
   Genes: TRUNC_050__k141_45374_17

35. 8-methyl-3-oxo-decanoyl-ACP:NADP+ oxidoreductase, EC 1.1.1.100
   H+ + NADPH + 8-methyl-3-oxo-decanoyl-ACP <-> NADP + 8-methyl-3-hydroxy-decanoyl-ACP  (cytosol)
   Genes: TRUNC_050__k141_45374_17

36. 10-methyl-3-oxo-dodecanoyl-ACP:NADP+ oxidoreductase, EC 1.1.1.100
   H+ + NADPH + 10-methyl-3-oxo-dodecanoyl-ACP <-> NADP + 10-methyl-3-hydroxy-dodecanoyl-ACP  (cytosol)
   Genes: TRUNC_050__k141_45374_17

37. 12-methyl-3-oxo-tetra-decanoyl-ACP:NADP+ oxidoreductase, EC 1.1.1.100
   H+ + NADPH + 12-methyl-3-oxo-tetra-decanoyl-ACP <-> NADP + 12-methyl-3-hydroxy-tetra-decanoyl-ACP  (cytosol)
   Genes: TRUNC_050__k141_45374_17

38. 14-methyl-3-oxo-hexa-decanoyl-ACP:NADP+ oxidoreductase, EC 1.1.1.100
   H+ + NADPH + 14-methyl-3-oxo-hexa-decanoyl-ACP <-> NADP + 14-methyl-3-hydroxy-hexa-decanoyl-ACP  (cytosol)
   Genes: TRUNC_050__k141_45374_17

39. 5-methyl-3-oxo-hexanoyl-ACP:NADP+ oxidoreductase, EC 1.1.1.100
   H+ + NADPH + 5-methyl-3-oxo-hexanoyl-ACP <-> NADP + 5-methyl-3-hydroxy-hexanoyl-ACP  (cytosol)
   Genes: TRUNC_050__k141_45374_17

40. 7-methyl-3-oxo-octanoyl-ACP:NADP+ oxidoreductase, EC 1.1.1.100
   H+ + NADPH + 7-methyl-3-oxo-octanoyl-ACP <-> NADP + 7-methyl-3-hydroxy-octanoyl-ACP  (cytosol)
   Genes: TRUNC_050__k141_45374_17

41. 9-methyl-3-oxo-decanoyl-ACP:NADP+ oxidoreductase, EC 1.1.1.100
   H+ + NADPH + 9-methyl-3-oxo-decanoyl-ACP <-> NADP + 9-methyl-3-hydroxy-decanoyl-ACP  (cytosol)
   Genes: TRUNC_050__k141_45374_17

42. 11-methyl-3-oxo-dodecanoyl-ACP:NADP+ oxidoreductase, EC 1.1.1.100
   H+ + NADPH + 11-methyl-3-oxo-dodecanoyl-ACP <-> NADP + 11-methyl-3-hydroxy-dodecanoyl-ACP  (cytosol)
   Genes: TRUNC_050__k141_45374_17

43. 13-methyl-3-oxo-tetra-decanoyl-ACP:NADP+ oxidoreductase, EC 1.1.1.100
   H+ + NADPH + 13-methyl-3-oxo-tetra-decanoyl-ACP <-> NADP + 13-methyl-3-hydroxy-tetra-decanoyl-ACP  (cytosol)
   Genes: TRUNC_050__k141_45374_17

44. 15-methyl-3-oxo-hexa-decanoyl-ACP:NADP+ oxidoreductase, EC 1.1.1.100
   H+ + NADPH + 15-methyl-3-oxo-hexa-decanoyl-ACP <-> NADP + 15-methyl-3-hydroxy-hexa-decanoyl-ACP  (cytosol)
   Genes: TRUNC_050__k141_45374_17

45. 4-methyl-3-oxo-pentanoyl-ACP:NADP+ oxidoreductase, EC 1.1.1.100
   H+ + NADPH + 4-methyl-3-oxo-pentanoyl-ACP <-> NADP + 4-methyl-3-hydroxy-pentanoyl-ACP  (cytosol)
   Genes: TRUNC_050__k141_45374_17

46. 6-methyl-3-oxo-heptanoyl-ACP:NADP+ oxidoreductase, EC 1.1.1.100
   H+ + NADPH + 6-methyl-3-oxo-heptanoyl-ACP <-> NADP + 6-methyl-3-hydroxy-heptanoyl-ACP  (cytosol)
   Genes: TRUNC_050__k141_45374_17

47. 8-methyl-3-oxo-nonanoyl-ACP:NADP+ oxidoreductase, EC 1.1.1.100
   H+ + NADPH + 8-methyl-3-oxo-nonanoyl-ACP <-> NADP + 8-methyl-3-hydroxy-nonanoyl-ACP  (cytosol)
   Genes: TRUNC_050__k141_45374_17

48. 10-methyl-3-oxo-undecanoyl-ACP:NADP+ oxidoreductase, EC 1.1.1.100
   H+ + NADPH + 10-methyl-3-oxo-undecanoyl-ACP <-> NADP + 10-methyl-3-hydroxy-undecanoyl-ACP  (cytosol)
   Genes: TRUNC_050__k141_45374_17

49. 12-methyl-3-oxo-tridecanoyl-ACP:NADP+ oxidoreductase, EC 1.1.1.100
   H+ + NADPH + 12-methyl-3-oxo-tridecanoyl-ACP <-> NADP + 12-methyl-3-hydroxy-tridecanoyl-ACP  (cytosol)
   Genes: TRUNC_050__k141_45374_17

50. 14-methyl-3-oxo-pentadecanoyl-ACP:NADP+ oxidoreductase, EC 1.1.1.100
   H+ + NADPH + 14-methyl-3-oxo-pentadecanoyl-ACP <-> NADP + 14-methyl-3-hydroxy-pentadecanoyl-ACP  (cytosol)
   Genes: TRUNC_050__k141_45374_17

51. 3-Hydroxyoctodecanoyl-ACP:NADP+ oxidoreductase, EC 1.1.1.100
   H+ + NADPH + 3-Oxooctodecanoyl-ACP <-> NADP + 3-Hydroxyoctodecanoyl-ACP  (cytosol)
   Genes: TRUNC_050__k141_45374_17

52. acyl-[acyl-carrier-protein]:NAD+ oxidoreductase, EC 1.3.1.9
   H+ + NADH + trans-2,3-Dehydroacyl-[acyl-carrier protein] -> NAD + Acyl-[acyl-carrier protein]  (cytosol)

53. (3R)-3-Hydroxypalmitoyl-[acyl-carrier protein] hydro-lyase, EC 4.2.1.59
   R-3-hydroxypalmitoyl-acyl-carrierprotein- <-> H2O + 2-Hexadecenoyl-[acyl-carrier protein]  (cytosol)
   Genes: TRUNC_050__k141_38121_33

54. rxn07579, EC 1.3.1.9
   H+ + NADH + (2E)-Octadecenoyl-[acp] -> NAD + Stearoyl-[acyl-carrier protein]  (cytosol)

55. 3-oxoacyl-[acyl-carrier-protein] synthase (n-C12:1), EC 2.3.1.179, 2.3.1.41
   H+ + Malonyl-acyl-carrierprotein- + cis-dec-3-enoyl-[acyl-carrier protein] -> CO2 + ACP + 3-oxo-cis-dodec-5-enoyl-[acyl-carrier protein]  (cytosol)
   Genes: TRUNC_050__k141_45374_20 or TRUNC_050__k141_50134_136

56. 3-oxoacyl-[acyl-carrier-protein] reductase (n-C12:1), EC 1.1.1.100
   H+ + NADPH + 3-oxo-cis-dodec-5-enoyl-[acyl-carrier protein] <-> NADP + (R)-3-hydroxy-cis-dodec-5-enoyl-[acyl-carrier protein]  (cytosol)
   Genes: TRUNC_050__k141_45374_17

57. 3-hydroxyacyl-[acyl-carrier-protein] dehydratase (n-C12:1), EC 4.2.1.59
   (R)-3-hydroxy-cis-dodec-5-enoyl-[acyl-carrier protein] -> H2O + trans-3-cis-5-dodecenoyl-[acyl-carrier protein]  (cytosol)
   Genes: TRUNC_050__k141_38121_33

58. enoyl-[acyl-carrier-protein] reductase (NADH) (n-C12:1), EC 1.3.1.9
   H+ + NADH + trans-3-cis-5-dodecenoyl-[acyl-carrier protein] <-> NAD + cis-dodec-5-enoyl-[acyl-carrier protein]  (cytosol)

59. 3-oxoacyl-[acyl-carrier-protein] synthase (n-C14:1), EC 2.3.1.179, 2.3.1.41
   H+ + Malonyl-acyl-carrierprotein- + cis-dodec-5-enoyl-[acyl-carrier protein] -> CO2 + ACP + 3-oxo-cis-myristol-7-eoyl-[acyl-carrier protein]  (cytosol)
   Genes: TRUNC_050__k141_45374_20 or TRUNC_050__k141_50134_136

60. 3-oxoacyl-[acyl-carrier-protein] reductase (n-C14:1), EC 1.1.1.100
   H+ + NADPH + 3-oxo-cis-myristol-7-eoyl-[acyl-carrier protein] <-> NADP + (R)-3-hydroxy-cis-myristol-7-eoyl-[acyl-carrier protein]  (cytosol)
   Genes: TRUNC_050__k141_45374_17

61. 3-hydroxyacyl-[acyl-carrier-protein] dehydratase (n-C14:1), EC 4.2.1.59
   (R)-3-hydroxy-cis-myristol-7-eoyl-[acyl-carrier protein] -> H2O + trans-3-cis-7-myristoleoyl-[acyl-carrier protein]  (cytosol)
   Genes: TRUNC_050__k141_38121_33

62. enoyl-[acyl-carrier-protein] reductase (NADH) (n-C14:1), EC 1.3.1.9
   H+ + NADH + trans-3-cis-7-myristoleoyl-[acyl-carrier protein] <-> NAD + Tetradecenoyl-ACP  (cytosol)

63. 3-oxoacyl-[acyl-carrier-protein] synthase (n-C16:1), EC 2.3.1.179, 2.3.1.41
   H+ + Malonyl-acyl-carrierprotein- + Tetradecenoyl-ACP -> CO2 + ACP + 3-oxo-cis-palm-9-eoyl-[acyl-carrier protein]  (cytosol)
   Genes: TRUNC_050__k141_45374_20 or TRUNC_050__k141_50134_136

64. 3-oxoacyl-[acyl-carrier-protein] reductase (n-C16:1), EC 1.1.1.100
   H+ + NADPH + 3-oxo-cis-palm-9-eoyl-[acyl-carrier protein] <-> NADP + (R)-3-hydroxy-cis-palm-9-eoyl-[acyl-carrier protein]  (cytosol)
   Genes: TRUNC_050__k141_45374_17

65. 3-hydroxyacyl-[acyl-carrier-protein] dehydratase (n-C16:1), EC 4.2.1.59
   (R)-3-hydroxy-cis-palm-9-eoyl-[acyl-carrier protein] -> H2O + trans-3-cis-9-palmitoleoyl-[acyl-carrier protein]  (cytosol)
   Genes: TRUNC_050__k141_38121_33

66. enoyl-[acyl-carrier-protein] reductase (NADH) (n-C16:1), EC 1.3.1.9
   H+ + NADH + trans-3-cis-9-palmitoleoyl-[acyl-carrier protein] <-> NAD + Hexadecenoyl-ACP  (cytosol)

67. 3-oxoacyl-[acyl-carrier-protein] synthase (n-C18:1), EC 2.3.1.179, 2.3.1.41
   H+ + Malonyl-acyl-carrierprotein- + Hexadecenoyl-ACP -> CO2 + ACP + 3-oxo-cis-vacc-11-enoyl-[acyl-carrier protein]  (cytosol)
   Genes: TRUNC_050__k141_45374_20 or TRUNC_050__k141_50134_136

68. 3-oxoacyl-[acyl-carrier-protein] reductase (n-C18:1), EC 1.1.1.100
   H+ + NADPH + 3-oxo-cis-vacc-11-enoyl-[acyl-carrier protein] <-> NADP + (R)-3-hydroxy-cis-vacc-11-enoyl-[acyl-carrier protein]  (cytosol)
   Genes: TRUNC_050__k141_45374_17

69. 3-hydroxyacyl-[acyl-carrier-protein] dehydratase (n-C18:1), EC 4.2.1.59
   (R)-3-hydroxy-cis-vacc-11-enoyl-[acyl-carrier protein] -> H2O + trans-3-cis-11-vacceoyl-[acyl-carrier protein]  (cytosol)
   Genes: TRUNC_050__k141_38121_33

70. enoyl-[acyl-carrier-protein] reductase (NADH) (n-C18:1), EC 1.3.1.9
   H+ + NADH + trans-3-cis-11-vacceoyl-[acyl-carrier protein] <-> NAD + Octadecenoyl-ACP  (cytosol)

71. b-ketoacyl synthetase (Iso-C14:0), EC 2.3.1.179, 2.3.1.41
   12 H+ + 8 NADPH + 4 Malonyl-acyl-carrierprotein- + Iso-C6:0 ACP -> 4 CO2 + 4 H2O + 8 NADP + 4 ACP + Iso-C14:0 ACP  (cytosol)
   Genes: TRUNC_050__k141_45374_20 or TRUNC_050__k141_50134_136

72. b-ketoacyl synthetase (Iso-C15:0), EC 2.3.1.179, 2.3.1.41
   12 H+ + 8 NADPH + 4 Malonyl-acyl-carrierprotein- + Iso-C7:0 ACP -> 4 CO2 + 4 H2O + 8 NADP + 4 ACP + iso-C15:0 ACP  (cytosol)
   Genes: TRUNC_050__k141_45374_20 or TRUNC_050__k141_50134_136

73. b-ketoacyl synthetase (C15:0), EC 2.3.1.179, 2.3.1.41
   15 H+ + 10 NADPH + 5 Malonyl-acyl-carrierprotein- + Fatty Acid (n-C5:0 ACP) -> 5 CO2 + 5 H2O + 10 NADP + 5 ACP + pentadecanoyl-ACP (n-C15:0ACP)  (cytosol)
   Genes: TRUNC_050__k141_45374_20 or TRUNC_050__k141_50134_136

74. b-ketoacyl synthetase (Iso-C16:0), EC 2.3.1.179, 2.3.1.41
   15 H+ + 10 NADPH + 5 Malonyl-acyl-carrierprotein- + Iso-C6:0 ACP -> 5 CO2 + 5 H2O + 10 NADP + 5 ACP + Iso-C16:0 ACP  (cytosol)
   Genes: TRUNC_050__k141_45374_20 or TRUNC_050__k141_50134_136

75. b-ketoacyl synthetase (C17:0), EC 2.3.1.179, 2.3.1.41
   18 H+ + 12 NADPH + 6 Malonyl-acyl-carrierprotein- + Fatty Acid (n-C5:0 ACP) -> 6 CO2 + 6 H2O + 12 NADP + 6 ACP + heptadecanoyl-ACP (n-C17:0ACP)  (cytosol)
   Genes: TRUNC_050__k141_45374_20 or TRUNC_050__k141_50134_136

Genes: TRUNC_050__k141_30242_2, TRUNC_050__k141_45374_28, TRUNC_050__k141_38121_33, TRUNC_050__k141_45374_17, TRUNC_050__k141_45374_15, TRUNC_050__k141_45374_20, TRUNC_050__k141_50134_136

Subsystem: gondoate biosynthesis (anaerobic)